One subsystem of Saccharomyces_cerevisiae_(baker's_yeast)_SEED_model (yw595/SEED), a genome-scale metabolic model of Saccharomyces cerevisiae: 6 reactions and 1 gene.
The model file names no subsystems; reactions are grouped by the subsystem or pathway that their identifiers have in BiGG, VMH, KEGG or MetaCyc, so a group may be only a fragment of its pathway.

- 2-Oxoglutarate + L-Isoleucine ⇌ L-Glutamate + 3MOP in the cytosol. L-Isoleucine:2-oxoglutarate aminotransferase (EC 2.6.1.42), encoded by BAT2.
- 2-Oxoglutarate + L-Isoleucine ⇌ L-Glutamate + 3MOP in the cytosol. L-Isoleucine:2-oxoglutarate aminotransferase (EC 2.6.1.42), encoded by BAT2.
- 2-Oxoglutarate + L-Leucine ⇌ L-Glutamate + 4MOP in the cytosol. L-Leucine:2-oxoglutarate aminotransferase (EC 2.6.1.6), encoded by BAT2.
- 2-Oxoglutarate + L-Leucine ⇌ L-Glutamate + 4MOP in the cytosol. L-Leucine:2-oxoglutarate aminotransferase (EC 2.6.1.6), encoded by BAT2.
- 2-Oxoglutarate + L-Valine ⇌ L-Glutamate + 3-Methyl-2-oxobutanoate in the cytosol. L-Valine:2-oxoglutarate aminotransferase (EC 2.6.1.6), encoded by BAT2.
- 2-Oxoglutarate + L-Valine ⇌ L-Glutamate + 3-Methyl-2-oxobutanoate in the cytosol. L-Valine:2-oxoglutarate aminotransferase (EC 2.6.1.6), encoded by BAT2.

Subsystem: Valine, leucine and isoleucine degradation